Pathway: Metabolic pathways - Bacillus inaquosorum (part 3 of 8)
KEGG pathway biq01100
Organism: Bacillus inaquosorum (Prokaryotes > Bacteria > Bacilli > Bacillus)
Derived from the reference map by orthology, which does not show that the pathway is active here.

Shikimate pathway, phosphoenolpyruvate + erythrose-4P => chorismate (module M00022, complete in this genome):
6. Shikimate 3-phosphate <=> 5-O-(1-Carboxyvinyl)-3-phosphoshikimate. Phosphoenolpyruvate + Shikimate 3-phosphate <=> Orthophosphate + 5-O-(1-Carboxyvinyl)-3-phosphoshikimate (R03460, EC 2.5.1.19). Catalysed by 3-phosphoshikimate 1-carboxyvinyltransferase: AN935_11005.
7. 5-O-(1-Carboxyvinyl)-3-phosphoshikimate <=> Chorismate. 5-O-(1-Carboxyvinyl)-3-phosphoshikimate <=> Chorismate + Orthophosphate (R01714, EC 4.2.3.5). Catalysed by chorismate synthase: AN935_11060.

UDP-MurNAc biosynthesis, Fru-6P => UDP-MurNAc (module M00995, complete in this genome):
1. D-Fructose 6-phosphate <=> D-Glucosamine 6-phosphate. L-Glutamine + D-Fructose 6-phosphate <=> L-Glutamate + D-Glucosamine 6-phosphate (R00768, EC 2.6.1.16). Catalysed by glutamine---fructose-6-phosphate transaminase (isomerizing): AN935_00965.
2. D-Glucosamine 6-phosphate <=> alpha-D-Glucosamine 1-phosphate. alpha-D-Glucosamine 1-phosphate <=> D-Glucosamine 6-phosphate (R02060, EC 5.4.2.10). Catalysed by phosphoglucosamine mutase: AN935_00960.
3. alpha-D-Glucosamine 1-phosphate <=> N-Acetyl-alpha-D-glucosamine 1-phosphate. Acetyl-CoA + alpha-D-Glucosamine 1-phosphate <=> CoA + N-Acetyl-alpha-D-glucosamine 1-phosphate (R05332, EC 2.3.1.157). Catalysed by bifunctional UDP-N-acetylglucosamine pyrophosphorylase / glucosamine-1-phosphate N-acetyltransferase: glmU (AN935_00240).
4. N-Acetyl-alpha-D-glucosamine 1-phosphate <=> UDP-N-acetyl-alpha-D-glucosamine. UTP + N-Acetyl-alpha-D-glucosamine 1-phosphate <=> Diphosphate + UDP-N-acetyl-alpha-D-glucosamine (R00416, EC 2.7.7.23). Catalysed by bifunctional UDP-N-acetylglucosamine pyrophosphorylase / glucosamine-1-phosphate N-acetyltransferase: glmU.
5. UDP-N-acetyl-alpha-D-glucosamine <=> UDP-N-acetyl-3-(1-carboxyvinyl)-D-glucosamine. Phosphoenolpyruvate + UDP-N-acetyl-alpha-D-glucosamine <=> UDP-N-acetyl-3-(1-carboxyvinyl)-D-glucosamine + Orthophosphate (R00660, EC 2.5.1.7). Catalysed by UDP-N-acetylglucosamine 1-carboxyvinyltransferase: AN935_18595, AN935_18780.
6. UDP-N-acetyl-3-(1-carboxyvinyl)-D-glucosamine <=> UDP-N-acetylmuramate. UDP-N-acetylmuramate + NAD+ <=> UDP-N-acetyl-3-(1-carboxyvinyl)-D-glucosamine + NADH + H+ (R03191, EC 1.3.1.98). Catalysed by UDP-N-acetylmuramate dehydrogenase: AN935_07965. Alternatively: UDP-N-acetylmuramate + NADP+ <=> UDP-N-acetyl-3-(1-carboxyvinyl)-D-glucosamine + NADPH + H+ (R03192, EC 1.3.1.98). Catalysed by UDP-N-acetylmuramate dehydrogenase: AN935_07965.

Methylcitrate cycle (module M00982, complete in this genome):
1. Oxaloacetate + Propanoyl-CoA <=> 2-Methylcitrate. 2-Methylcitrate + CoA <=> Propanoyl-CoA + Oxaloacetate + H2O (R00931, EC 2.3.3.5). Catalysed by 2-methylcitrate synthase: AN935_14580.
2. 2-Methylcitrate <=> 2-Methyl-trans-aconitate. Reaction R11263. No gene is listed for this step.
3. 2-Methyl-trans-aconitate <=> (Z)-But-2-ene-1,2,3-tricarboxylate. Reaction R11264. No gene is listed for this step.
Alternative to steps 2-3: 2-Methylcitrate <=> (Z)-But-2-ene-1,2,3-tricarboxylate. 2-Methylcitrate <=> (Z)-But-2-ene-1,2,3-tricarboxylate + H2O (R04424, EC 4.2.1.79). Catalysed by 2-methylcitrate dehydratase: prpD (AN935_11915).
4. (Z)-But-2-ene-1,2,3-tricarboxylate <=> (2S,3R)-3-Hydroxybutane-1,2,3-tricarboxylate. (2S,3R)-3-Hydroxybutane-1,2,3-tricarboxylate <=> (Z)-But-2-ene-1,2,3-tricarboxylate + H2O (R04425, EC 4.2.1.99). Catalysed by aconitate hydratase A / 2-methylisocitrate dehydratase: AN935_09370.
5. (2S,3R)-3-Hydroxybutane-1,2,3-tricarboxylate <=> Succinate. (2S,3R)-3-Hydroxybutane-1,2,3-tricarboxylate <=> Pyruvate + Succinate (R00409, EC 4.1.3.30). Catalysed by methylisocitrate lyase: AN935_11910.
6. Succinate <=> Fumarate. Reaction R02164 (sdhA, sdhB, AN935_14215), as in step 8 of module M00009.
7. Fumarate <=> (S)-Malate. Reaction R01082 (AN935_02695, AN935_16605), as in step 9 of module M00009.
8. (S)-Malate <=> Oxaloacetate. Reaction R00342 (AN935_14570), as in step 10 of module M00009.

Ornithine biosynthesis, glutamate => ornithine (module M00028, complete in this genome):
1. L-Glutamate <=> N-Acetyl-L-glutamate. Acetyl-CoA + L-Glutamate <=> CoA + N-Acetyl-L-glutamate (R00259, EC 2.3.1.1). Catalysed by glutamate N-acetyltransferase / amino-acid N-acetyltransferase: AN935_05815.
2. N-Acetyl-L-glutamate <=> N-Acetyl-L-glutamate 5-phosphate. ATP + N-Acetyl-L-glutamate <=> ADP + N-Acetyl-L-glutamate 5-phosphate (R02649, EC 2.7.2.8). Catalysed by acetylglutamate kinase: AN935_05820.
3. N-Acetyl-L-glutamate 5-phosphate <=> N-Acetyl-L-glutamate 5-semialdehyde. N-Acetyl-L-glutamate 5-semialdehyde + Orthophosphate + NADP+ <=> N-Acetyl-L-glutamate 5-phosphate + NADPH + H+ (R03443, EC 1.2.1.38). Catalysed by N-acetyl-gamma-glutamyl-phosphate reductase: AN935_05810.
4. N-Acetyl-L-glutamate 5-semialdehyde <=> N-Acetylornithine. N-Acetylornithine + 2-Oxoglutarate <=> N-Acetyl-L-glutamate 5-semialdehyde + L-Glutamate (R02283, EC 2.6.1.11). Catalysed by acetylornithine/N-succinyldiaminopimelate aminotransferase: argD (AN935_05825).
5. N-Acetylornithine <=> L-Ornithine. N-Acetylornithine + H2O <=> Acetate + L-Ornithine (R00669, EC 3.5.1.16). Catalysed by acetylornithine deacetylase: AN935_10465. Alternatively: N-Acetylornithine + L-Glutamate <=> L-Ornithine + N-Acetyl-L-glutamate (R02282, EC 2.3.1.35). Catalysed by glutamate N-acetyltransferase / amino-acid N-acetyltransferase: AN935_05815.

Cysteine biosynthesis, methionine => cysteine (module M00609, complete in this genome):
1. L-Methionine <=> S-Adenosyl-L-methionine. Reaction R00177 (AN935_15300), as in step 1 of module M00034.
2. S-Adenosyl-L-methionine <=> S-Adenosyl-L-homocysteine (R10404, EC 2.1.1.-). Catalysed by putative AdoMet-dependent methyltransferase: AN935_13325.
3. S-Adenosyl-L-homocysteine <=> S-Ribosyl-L-homocysteine. S-Adenosyl-L-homocysteine + H2O <=> S-Ribosyl-L-homocysteine + Adenine (R00194, EC 3.2.2.9). Catalysed by adenosylhomocysteine nucleosidase: AN935_13320.
4. S-Ribosyl-L-homocysteine <=> L-Homocysteine. S-Ribosyl-L-homocysteine <=> (S)-4,5-Dihydroxypentane-2,3-dione + L-Homocysteine (R01291, EC 4.4.1.21). Catalysed by S-ribosylhomocysteine lyase: AN935_15360.
5. L-Homocysteine <=> L-Cystathionine. O-Acetyl-L-serine + L-Homocysteine <=> L-Cystathionine + Acetate (R10305, EC 2.5.1.134). Catalysed by cystathionine beta-synthase (O-acetyl-L-serine): AN935_13315.
6. L-Cystathionine <=> L-Cysteine. L-Cystathionine + H2O <=> L-Cysteine + Ammonia + 2-Oxobutanoate (R01001, EC 4.4.1.1). Catalysed by cystathionine gamma-lyase / homocysteine desulfhydrase: AN935_13310.

Bacilysin biosynthesis, prephenate => bacilysin (module M00787, complete in this genome):
1. Prephenate <=> 3-[(4R)-4-Hydroxycyclohexa-1,5-dien-1-yl]-2-oxopropanoate. Prephenate <=> 3-[(4R)-4-Hydroxycyclohexa-1,5-dien-1-yl]-2-oxopropanoate + CO2 (R10934, EC 4.1.1.100). Catalysed by prephenate decarboxylase: AN935_19115.
2. 3-[(4R)-4-Hydroxycyclohexa-1,5-dien-1-yl]-2-oxopropanoate <=> 3-[(1E,4R)-4-Hydroxycyclohex-2-en-1-ylidene]-2-oxopropanoate (R11065, EC 5.3.3.19). Catalysed by 3-[(4R)-4-hydroxycyclohexa-1,5-dien-1-yl]-2-oxopropanoate isomerase: AN935_19110.
3. 3-[(1E,4R)-4-Hydroxycyclohex-2-en-1-ylidene]-2-oxopropanoate <=> (3E)-3-[(1R,5R,6S)-5-Hydroxy-7-oxabicyclo[4.1.0]heptan-2-ylidene]-2-oxopropanoate. Reaction R11066. No gene is listed for this step.
4. (3E)-3-[(1R,5R,6S)-5-Hydroxy-7-oxabicyclo[4.1.0]heptan-2-ylidene]-2-oxopropanoate <=> 3-[(1R,2S,5R,6S)-5-Hydroxy-7-oxabicyclo[4.1.0]heptan-2-yl]-2-oxopropanoate. (3E)-3-[(1R,5R,6S)-5-Hydroxy-7-oxabicyclo[4.1.0]heptan-2-ylidene]-2-oxopropanoate + NADH + H+ <=> 3-[(1R,2S,5R,6S)-5-Hydroxy-7-oxabicyclo[4.1.0]heptan-2-yl]-2-oxopropanoate + NAD+ (R11067). Catalysed by bacilysin biosynthesis oxidoreductase BacG: AN935_19085.
5. 3-[(1R,2S,5R,6S)-5-Hydroxy-7-oxabicyclo[4.1.0]heptan-2-yl]-2-oxopropanoate <=> L-Dihydroanticapsin. 3-[(1R,2S,5R,6S)-5-Hydroxy-7-oxabicyclo[4.1.0]heptan-2-yl]-2-oxopropanoate + L-Phenylalanine <=> L-Dihydroanticapsin + Phenylpyruvate (R11068). Catalysed by bacilysin biosynthesis transaminase BacF: AN935_19090.
6. L-Dihydroanticapsin <=> L-Anticapsin. L-Dihydroanticapsin + NAD+ <=> L-Anticapsin + NADH + H+ (R10917, EC 1.1.1.385). Catalysed by dihydroanticapsin dehydrogenase: AN935_19105.
7. L-Anticapsin <=> Bacilysin. L-Anticapsin + L-Alanine + ATP <=> Bacilysin + Orthophosphate + ADP (R11064, EC 6.3.2.49). Catalysed by L-alanine-L-anticapsin ligase: AN935_19100.

Pyrimidine deoxyribonucleotide biosynthesis, UDP => dTTP (module M00938, complete in this genome):
1. UDP <=> dUDP. Reaction R02018 (AN935_08990, AN935_08995), as in step 7 of module M00053.
2. dUDP <=> dUTP. Reaction R02331 (AN935_11070), as in step 8 of module M00053.
3. dUTP <=> dUMP. dUTP + H2O <=> dUMP + Diphosphate (R02100, EC 3.6.1.23). Catalysed by dUTP diphosphatase: AN935_09165.
4. dUMP <=> dTMP. dUMP + 5,10-Methylenetetrahydrofolate <=> Dihydrofolate + dTMP (R02101, EC 2.1.1.45). Catalysed by thymidylate synthase: AN935_09180, AN935_10605.
5. dTMP <=> dTDP. ATP + dTMP <=> ADP + dTDP (R02094, EC 2.7.4.9). Catalysed by dTMP kinase: AN935_00125.
6. dTDP <=> dTTP. ATP + dTDP <=> ADP + dTTP (R02093, EC 2.7.4.6). Catalysed by nucleoside-diphosphate kinase: AN935_11070.

Adenine ribonucleotide degradation, AMP => Urate (module M00958, complete in this genome):
1. AMP <=> IMP. Reaction R00181. No gene is listed for this step.
2. IMP <=> Inosine. IMP + H2O <=> Inosine + Orthophosphate (R01126, EC 3.1.3.5). Catalysed by 5'-nucleotidase: AN935_16240; 2',3'-cyclic-nucleotide 2'-phosphodiesterase / 3'-nucleotidase / 5'-nucleotidase: cpdB (AN935_04065).
3. From the substrate of step 1: AMP <=> Adenosine. AMP + H2O <=> Adenosine + Orthophosphate (R00183, EC 3.1.3.5). Catalysed by 5'-nucleotidase: AN935_16240; 2',3'-cyclic-nucleotide 2'-phosphodiesterase / 3'-nucleotidase / 5'-nucleotidase: cpdB.
4. Adenosine <=> Inosine. Adenosine + H2O <=> Inosine + Ammonia (R01560, EC 3.5.4.4). Catalysed by purine-nucleoside/S-methyl-5'-thioadenosine phosphorylase / adenosine deaminase: AN935_08035.
5. Inosine <=> Hypoxanthine. Inosine + Orthophosphate <=> Hypoxanthine + alpha-D-Ribose 1-phosphate (R01863, EC 2.4.2.1). Catalysed by purine-nucleoside phosphorylase: AN935_11575; purine-nucleoside phosphorylase: AN935_10405; purine-nucleoside/S-methyl-5'-thioadenosine phosphorylase / adenosine deaminase: AN935_08035.
6. Hypoxanthine <=> Xanthine. Hypoxanthine + NAD+ + H2O <=> Xanthine + NADH + H+ (R01768, EC 1.17.1.4). Catalysed by xanthine dehydrogenase molybdenum-binding subunit: AN935_16305; xanthine dehydrogenase FAD-binding subunit: AN935_16310; xanthine dehydrogenase iron-sulfur-binding subunit: AN935_16300.
7. Xanthine <=> Urate. Xanthine + NAD+ + H2O <=> Urate + NADH + H+ (R02103, EC 1.17.1.4). Catalysed by xanthine dehydrogenase molybdenum-binding subunit: AN935_16305; xanthine dehydrogenase FAD-binding subunit: AN935_16310; xanthine dehydrogenase iron-sulfur-binding subunit: AN935_16300.

Guanine ribonucleotide biosynthesis, IMP => GDP,GTP (module M00050, complete in this genome):
1. IMP <=> Xanthosine 5'-phosphate. IMP + NAD+ + H2O <=> Xanthosine 5'-phosphate + NADH + H+ (R01130, EC 1.1.1.205). Catalysed by IMP dehydrogenase: AN935_00015.
2. Xanthosine 5'-phosphate <=> GMP. ATP + Xanthosine 5'-phosphate + Ammonia <=> AMP + Diphosphate + GMP (R01230, EC 6.3.5.2). Catalysed by GMP synthase (glutamine-hydrolysing): AN935_03255. Alternatively: ATP + Xanthosine 5'-phosphate + L-Glutamine + H2O <=> AMP + Diphosphate + GMP + L-Glutamate (R01231, EC 6.3.5.2). Catalysed by GMP synthase (glutamine-hydrolysing): AN935_03255.
3. GMP <=> GDP. ATP + GMP <=> ADP + GDP (R00332, EC 2.7.4.8). Catalysed by guanylate kinase: AN935_08190.
4. GDP <=> GTP. ATP + GDP <=> ADP + GTP (R00330, EC 2.7.4.6). Catalysed by nucleoside-diphosphate kinase: AN935_11070.

Pyrimidine ribonucleotide biosynthesis, UMP => UDP/UTP,CDP/CTP (module M00052, complete in this genome):
1. UMP <=> UDP. ATP + UMP <=> ADP + UDP (R00158, EC 2.7.4.22). Catalysed by uridylate kinase: pyrH (AN935_08610).
2. UDP <=> UTP. ATP + UDP <=> ADP + UTP (R00156, EC 2.7.4.6). Catalysed by nucleoside-diphosphate kinase: AN935_11070.
3. UTP <=> CTP. ATP + UTP + Ammonia <=> ADP + Orthophosphate + CTP (R00571, EC 6.3.4.2). Catalysed by CTP synthase: AN935_18805. Alternatively: ATP + UTP + L-Glutamine + H2O <=> ADP + Orthophosphate + CTP + L-Glutamate (R00573, EC 6.3.4.2). Catalysed by CTP synthase: AN935_18805.
4. CTP <=> CDP. ATP + CDP <=> ADP + CTP (R00570, EC 2.7.4.6). Catalysed by nucleoside-diphosphate kinase: AN935_11070.

NAD biosynthesis, aspartate => quinolinate => NAD (module M00115, complete in this genome):
1. L-Aspartate <=> Iminoaspartate. L-Aspartate + Oxygen <=> Iminoaspartate + Hydrogen peroxide (R00481, EC 1.4.3.16). Catalysed by L-aspartate oxidase: AN935_13645.
2. Iminoaspartate <=> Quinolinate. Quinolinate + 2 H2O + Orthophosphate <=> Iminoaspartate + Glycerone phosphate (R04292, EC 2.5.1.72). Catalysed by quinolinate synthase: AN935_13635.
3. Quinolinate <=> Nicotinate D-ribonucleotide. Nicotinate D-ribonucleotide + Diphosphate + CO2 <=> Quinolinate + 5-Phospho-alpha-D-ribose 1-diphosphate (R03348, EC 2.4.2.19). Catalysed by nicotinate-nucleotide pyrophosphorylase (carboxylating): AN935_13640.
4. Nicotinate D-ribonucleotide <=> Deamino-NAD+. ATP + Nicotinate D-ribonucleotide <=> Diphosphate + Deamino-NAD+ (R03005, EC 2.7.7.18). Catalysed by nicotinate-nucleotide adenylyltransferase: AN935_12705.
5. Deamino-NAD+ <=> NAD+. ATP + Deamino-NAD+ + Ammonia <=> AMP + Diphosphate + NAD+ (R00189, EC 6.3.1.5). Catalysed by NAD+ synthase: AN935_01610.

Pantothenate biosynthesis, valine/L-aspartate => pantothenate (module M00119, complete in this genome):
1. L-Valine <=> 3-Methyl-2-oxobutanoic acid. Reaction R01214 (AN935_01220, AN935_19525), as in step 5 of module M00019.
2. 3-Methyl-2-oxobutanoic acid <=> 2-Dehydropantoate. 5,10-Methylenetetrahydrofolate + 3-Methyl-2-oxobutanoic acid + H2O <=> Tetrahydrofolate + 2-Dehydropantoate (R01226, EC 2.1.2.11). Catalysed by 3-methyl-2-oxobutanoate hydroxymethyltransferase: AN935_10920.
3. 2-Dehydropantoate <=> (R)-Pantoate. (R)-Pantoate + NADP+ <=> 2-Dehydropantoate + NADPH + H+ (R02472, EC 1.1.1.169). Catalysed by 2-dehydropantoate 2-reductase: AN935_07535, AN935_07895.
4. New starting compound: L-Aspartate <=> beta-Alanine. L-Aspartate <=> beta-Alanine + CO2 (R00489, EC 4.1.1.11). Catalysed by aspartate 1-decarboxylase: AN935_10910.
5. (R)-Pantoate + beta-Alanine <=> Pantothenate. ATP + (R)-Pantoate + beta-Alanine <=> AMP + Diphosphate + Pantothenate (R02473, EC 6.3.2.1). Catalysed by pantoate--beta-alanine ligase: AN935_10915.

Coenzyme A biosynthesis, pantothenate => CoA (module M00120, complete in this genome):
1. Pantothenate <=> D-4'-Phosphopantothenate. ATP + Pantothenate <=> ADP + D-4'-Phosphopantothenate (R03018, EC 2.7.1.33). Catalysed by type I pantothenate kinase: AN935_11720; type III pantothenate kinase: AN935_00350.
2. D-4'-Phosphopantothenate <=> (R)-4'-Phosphopantothenoyl-L-cysteine. CTP + D-4'-Phosphopantothenate + L-Cysteine <=> CMP + Diphosphate + (R)-4'-Phosphopantothenoyl-L-cysteine (R04231, EC 6.3.2.5). Catalysed by phosphopantothenoylcysteine decarboxylase / phosphopantothenate---cysteine ligase: AN935_08200.
3. (R)-4'-Phosphopantothenoyl-L-cysteine <=> Pantetheine 4'-phosphate. (R)-4'-Phosphopantothenoyl-L-cysteine <=> Pantetheine 4'-phosphate + CO2 (R03269, EC 4.1.1.36). Catalysed by phosphopantothenoylcysteine decarboxylase / phosphopantothenate---cysteine ligase: AN935_08200.
4. Pantetheine 4'-phosphate <=> Dephospho-CoA. ATP + Pantetheine 4'-phosphate <=> Diphosphate + Dephospho-CoA (R03035, EC 2.7.7.3). Catalysed by pantetheine-phosphate adenylyltransferase: AN935_07845.
5. Dephospho-CoA <=> CoA. ATP + Dephospho-CoA <=> ADP + CoA (R00130, EC 2.7.1.24). Catalysed by dephospho-CoA kinase: AN935_14535.

Biotin biosynthesis, pimeloyl-ACP/CoA => biotin (module M00123, complete in this genome):
1. Pimeloyl-[acyl-carrier protein] <=> 8-Amino-7-oxononanoate. Pimeloyl-[acyl-carrier protein] + L-Alanine <=> 8-Amino-7-oxononanoate + Acyl-carrier protein + CO2 (R10124, EC 2.3.1.47). Catalysed by 8-amino-7-oxononanoate synthase: AN935_15125.
2. New starting compound: Pimeloyl-CoA <=> 8-Amino-7-oxononanoate. Pimeloyl-CoA + L-Alanine <=> 8-Amino-7-oxononanoate + CoA + CO2 (R03210, EC 2.3.1.47). Catalysed by 8-amino-7-oxononanoate synthase: AN935_15125.
3. 8-Amino-7-oxononanoate <=> 7,8-Diaminononanoate. Reaction R03231. No gene is listed for this step.
Alternative to step 3: 8-Amino-7-oxononanoate <=> 7,8-Diaminononanoate. L-Lysine + 8-Amino-7-oxononanoate <=> L-2-Aminoadipate 6-semialdehyde + 7,8-Diaminononanoate (R10699, EC 2.6.1.105). Catalysed by lysine---8-amino-7-oxononanoate aminotransferase: AN935_15130.
4. 7,8-Diaminononanoate <=> Dethiobiotin. ATP + 7,8-Diaminononanoate + CO2 <=> ADP + Orthophosphate + Dethiobiotin (R03182, EC 6.3.3.3). Catalysed by dethiobiotin synthetase: AN935_15120.
5. Dethiobiotin <=> Biotin. Dethiobiotin + Sulfur donor + 2 S-Adenosyl-L-methionine + 2 e- + 2 H+ <=> Biotin + 2 L-Methionine + 2 5'-Deoxyadenosine (R01078, EC 2.8.1.6). Catalysed by biotin synthase: AN935_15115.

Galacturonate degradation, bacteria, galacturonate => pyruvate + glyceraldehyde-3P (module M00631, complete in this genome):
1. D-Galacturonate <=> D-Tagaturonate (R01983, EC 5.3.1.12). Catalysed by glucuronate isomerase: AN935_06380.
2. D-Tagaturonate <=> D-Altronate. D-Altronate + NAD+ <=> D-Tagaturonate + NADH + H+ (R02555, EC 1.1.1.58). Catalysed by tagaturonate reductase: AN935_06420.
3. D-Altronate <=> 2-Dehydro-3-deoxy-D-gluconate. D-Altronate <=> 2-Dehydro-3-deoxy-D-gluconate + H2O (R01540, EC 4.2.1.7). Catalysed by altronate hydrolase: AN935_06425.
4. 2-Dehydro-3-deoxy-D-gluconate <=> 2-Dehydro-3-deoxy-6-phospho-D-gluconate. ATP + 2-Dehydro-3-deoxy-D-gluconate <=> ADP + 2-Dehydro-3-deoxy-6-phospho-D-gluconate (R01541, EC 2.7.1.45). Catalysed by 2-dehydro-3-deoxygluconokinase: AN935_10755.
5. 2-Dehydro-3-deoxy-6-phospho-D-gluconate <=> Pyruvate + D-Glyceraldehyde 3-phosphate. 2-Dehydro-3-deoxy-6-phospho-D-gluconate <=> D-Glyceraldehyde 3-phosphate + Pyruvate (R05605, EC 4.1.2.14). Catalysed by 2-dehydro-3-deoxyphosphogluconate aldolase / (4S)-4-hydroxy-2-oxoglutarate aldolase: AN935_10750.

Molybdenum cofactor biosynthesis, GTP => molybdenum cofactor (module M00880, complete in this genome):
1. GTP <=> (8S)-3',8-Cyclo-7,8-dihydroguanosine 5'-triphosphate. GTP + S-Adenosyl-L-methionine + Reduced acceptor <=> (8S)-3',8-Cyclo-7,8-dihydroguanosine 5'-triphosphate + 5'-Deoxyadenosine + L-Methionine + Acceptor (R09394, EC 4.1.99.22). Catalysed by GTP 3',8-cyclase: AN935_18565.
2. (8S)-3',8-Cyclo-7,8-dihydroguanosine 5'-triphosphate <=> Precursor Z. (8S)-3',8-Cyclo-7,8-dihydroguanosine 5'-triphosphate + H2O <=> Precursor Z + Diphosphate (R11372, EC 4.6.1.17). Catalysed by cyclic pyranopterin monophosphate synthase: AN935_03110.
3. Precursor Z <=> Molybdopterin. Precursor Z + 2 Thiocarboxy-[sulfur-carrier protein] <=> Molybdopterin + 2 Sulfur-carrier protein (R09395, EC 2.8.1.12). Catalysed by molybdopterin synthase catalytic subunit: AN935_07465.
4. Molybdopterin <=> Adenylated molybdopterin. ATP + Molybdopterin <=> Diphosphate + Adenylated molybdopterin (R09726, EC 2.7.7.75). Catalysed by molybdopterin adenylyltransferase: AN935_14755.
5. Adenylated molybdopterin <=> Molybdoenzyme molybdenum cofactor. Adenylated molybdopterin + Molybdate <=> Molybdoenzyme molybdenum cofactor + AMP + H2O (R09735, EC 2.10.1.1). Catalysed by molybdopterin molybdotransferase: AN935_07455.

Adenine ribonucleotide biosynthesis, IMP => ADP,ATP (module M00049, complete in this genome):
1. IMP <=> N6-(1,2-Dicarboxyethyl)-AMP. GTP + IMP + L-Aspartate <=> GDP + Orthophosphate + N6-(1,2-Dicarboxyethyl)-AMP (R01135, EC 6.3.4.4). Catalysed by adenylosuccinate synthase: AN935_20590.
2. N6-(1,2-Dicarboxyethyl)-AMP <=> AMP. N6-(1,2-Dicarboxyethyl)-AMP <=> Fumarate + AMP (R01083, EC 4.3.2.2). Catalysed by adenylosuccinate lyase: AN935_03305.
3. AMP <=> ADP. ATP + AMP <=> 2 ADP (R00127, EC 2.7.4.3). Catalysed by adenylate kinase: AN935_00695.
4. ADP <=> ATP. ATP + NDP <=> ADP + Nucleoside triphosphate (R00331, EC 2.7.4.6). Catalysed by nucleoside-diphosphate kinase: AN935_11070.

Polyamine biosynthesis, arginine => agmatine => putrescine => spermidine (module M00133, complete in this genome):
1. L-Arginine <=> Agmatine. L-Arginine <=> Agmatine + CO2 (R00566, EC 4.1.1.19). Catalysed by arginine decarboxylase: AN935_07635.
2. Agmatine <=> Putrescine. Agmatine + H2O <=> Putrescine + Urea (R01157, EC 3.5.3.11). Catalysed by agmatinase: AN935_18980.
3. New starting compound: S-Adenosyl-L-methionine <=> S-Adenosylmethioninamine. Reaction R00178 (AN935_14510), as in step 2 of module M00034.
4. S-Adenosylmethioninamine + Putrescine <=> Spermidine. Reaction R01920 (AN935_18985), as in step 3 of module M00034.

Formaldehyde assimilation, ribulose monophosphate pathway (module M00345, complete in this genome):
1. D-Ribulose 5-phosphate + Formaldehyde <=> D-arabino-Hex-3-ulose 6-phosphate (R05338, EC 4.1.2.43). Catalysed by 3-hexulose-6-phosphate synthase: AN935_01795.
2. D-arabino-Hex-3-ulose 6-phosphate <=> D-Fructose 6-phosphate (R05339, EC 5.3.1.27). Catalysed by 6-phospho-3-hexuloisomerase: AN935_01790.
3. D-Fructose 6-phosphate <=> D-Fructose 1,6-bisphosphate. Reaction R00756 (AN935_14605), as in step 3 of module M00001.
4. D-Fructose 1,6-bisphosphate <=> D-Glyceraldehyde 3-phosphate. Reaction R01068 (AN935_18790), as in step 4 of module M00001.

Histidine degradation, histidine => N-formiminoglutamate => glutamate (module M00045, complete in this genome):
1. L-Histidine <=> Urocanate. L-Histidine <=> Urocanate + Ammonia (R01168, EC 4.3.1.3). Catalysed by histidine ammonia-lyase: AN935_20025.
2. Urocanate <=> 4-Imidazolone-5-propanoate. 4-Imidazolone-5-propanoate <=> Urocanate + H2O (R02914, EC 4.2.1.49). Catalysed by urocanate hydratase: AN935_20030.
3. 4-Imidazolone-5-propanoate <=> N-Formimino-L-glutamate. 4-Imidazolone-5-propanoate + H2O <=> N-Formimino-L-glutamate (R02288, EC 3.5.2.7). Catalysed by imidazolonepropionase: AN935_20035.
4. N-Formimino-L-glutamate <=> N-Formyl-L-glutamate. Reaction R02286. No gene is listed for this step.
5. N-Formyl-L-glutamate <=> L-Glutamate. Reaction R00525. No gene is listed for this step.
Alternative to steps 4-5: N-Formimino-L-glutamate <=> L-Glutamate. N-Formimino-L-glutamate + H2O <=> L-Glutamate + Formamide (R02285, EC 3.5.3.8). Catalysed by formiminoglutamase: AN935_20040.

Assimilatory sulfate reduction, sulfate => H2S (module M00176, complete in this genome):
1. Sulfate <=> Adenylyl sulfate. ATP + Sulfate <=> Diphosphate + Adenylyl sulfate (R00529, EC 2.7.7.4). Catalysed by sulfate adenylyltransferase: sat (AN935_05660), sat (AN935_08145).
2. Adenylyl sulfate <=> 3'-Phosphoadenylyl sulfate. ATP + Adenylyl sulfate <=> ADP + 3'-Phosphoadenylyl sulfate (R00509, EC 2.7.1.25). Catalysed by adenylylsulfate kinase: AN935_05655, AN935_08150.
3. 3'-Phosphoadenylyl sulfate <=> Sulfite. Thioredoxin + 3'-Phosphoadenylyl sulfate <=> Thioredoxin disulfide + Sulfite + Adenosine 3',5'-bisphosphate (R02021, EC 1.8.4.8). Catalysed by phosphoadenosine phosphosulfate reductase: AN935_05665, AN935_08135.
4. Sulfite <=> Hydrogen sulfide. Hydrogen sulfide + 3 NADP+ + 3 H2O <=> Sulfite + 3 NADPH + 3 H+ (R00858, EC 1.8.1.2). Catalysed by sulfite reductase (NADPH) flavoprotein alpha-component: AN935_16835; sulfite reductase (NADPH) hemoprotein beta-component: AN935_16830.

Betaine biosynthesis, choline => betaine (module M00555, complete in this genome):
1. Choline <=> Betaine aldehyde. Choline + NAD+ <=> Betaine aldehyde + NADH + H+ (R08557, EC 1.1.1.1). Catalysed by choline dehydrogenase: AN935_15555. Alternatively: Choline + NADP+ <=> Betaine aldehyde + NADPH + H+ (R08558, EC 1.1.1.1). Catalysed by choline dehydrogenase: AN935_15555.
2. Betaine aldehyde <=> Betaine. Betaine aldehyde + NAD+ + H2O <=> Betaine + NADH + 2 H+ (R02565, EC 1.2.1.8). Catalysed by betaine-aldehyde dehydrogenase: AN935_15560. Alternatively: Betaine aldehyde + NADP+ + H2O <=> Betaine + NADPH + 2 H+ (R02566, EC 1.2.1.8). Catalysed by betaine-aldehyde dehydrogenase: AN935_15560.

Glycine cleavage system (module M00621, complete in this genome):
1. Glycine + Lipoylprotein <=> [Protein]-S8-aminomethyldihydrolipoyllysine + CO2 (R03425, EC 1.4.4.2). Catalysed by glycine cleavage system P protein (glycine dehydrogenase) subunit 1: AN935_12145; glycine cleavage system P protein (glycine dehydrogenase) subunit 2: AN935_12140.
2. [Protein]-S8-aminomethyldihydrolipoyllysine + Tetrahydrofolate <=> Dihydrolipoylprotein + 5,10-Methylenetetrahydrofolate + Ammonia (R04125, EC 2.1.2.10). Catalysed by glycine cleavage system T protein (aminomethyltransferase): AN935_12150.
3. Dihydrolipoylprotein <=> Lipoylprotein. Dihydrolipoylprotein + NAD+ <=> Lipoylprotein + NADH + H+ (R03815, EC 1.8.1.4). Catalysed by dihydrolipoyl dehydrogenase: acoL, AN935_07625, AN935_11880.
4. From the substrate of step 2: Glycine + Tetrahydrofolate <=> Ammonia + 5,10-Methylenetetrahydrofolate. Glycine + Tetrahydrofolate + NAD+ <=> 5,10-Methylenetetrahydrofolate + Ammonia + CO2 + NADH + H+ (R01221, EC 1.4.1.27). Catalysed by glycine cleavage system P protein (glycine dehydrogenase) subunit 1: AN935_12145; glycine cleavage system P protein (glycine dehydrogenase) subunit 2: AN935_12140; dihydrolipoyl dehydrogenase: acoL, AN935_07625, AN935_11880; glycine cleavage system T protein (aminomethyltransferase): AN935_12150; glycine cleavage system H protein: AN935_16480.

Galactose degradation, Leloir pathway, galactose => alpha-D-glucose-1P (module M00632, complete in this genome):
1. D-Galactose <=> alpha-D-Galactose (R10619, EC 5.1.3.3). Catalysed by aldose 1-epimerase: AN935_09575.
2. alpha-D-Galactose <=> alpha-D-Galactose 1-phosphate. ATP + alpha-D-Galactose <=> ADP + alpha-D-Galactose 1-phosphate (R01092, EC 2.7.1.6). Catalysed by galactokinase: AN935_19320.
3. alpha-D-Galactose 1-phosphate + UDP-glucose <=> UDP-alpha-D-galactose + D-Glucose 1-phosphate. UDP-glucose + alpha-D-Galactose 1-phosphate <=> D-Glucose 1-phosphate + UDP-alpha-D-galactose (R00955, EC 2.7.7.12). Catalysed by UDPglucose--hexose-1-phosphate uridylyltransferase: AN935_19315.
4. UDP-alpha-D-galactose <=> UDP-glucose. UDP-glucose <=> UDP-alpha-D-galactose (R00291, EC 5.1.3.2). Catalysed by UDP-glucose 4-epimerase: AN935_19680.

Leucine biosynthesis, 2-oxoisovalerate => 2-oxoisocaproate (module M00432, complete in this genome):
1. 3-Methyl-2-oxobutanoic acid + Acetyl-CoA <=> alpha-Isopropylmalate. alpha-Isopropylmalate + CoA <=> Acetyl-CoA + 3-Methyl-2-oxobutanoic acid + H2O (R01213, EC 2.3.3.13). Catalysed by 2-isopropylmalate synthase: AN935_14125.
2. alpha-Isopropylmalate => (2R,3S)-3-Isopropylmalate. alpha-Isopropylmalate <=> 2-Isopropylmaleate + H2O (R03968, EC 4.2.1.33). Catalysed by 3-isopropylmalate/(R)-2-methylmalate dehydratase large subunit: AN935_14115; 3-isopropylmalate/(R)-2-methylmalate dehydratase small subunit: AN935_14110. Then: (2R,3S)-3-Isopropylmalate <=> 2-Isopropylmaleate + H2O (R04001, EC 4.2.1.33). Catalysed by 3-isopropylmalate/(R)-2-methylmalate dehydratase large subunit: AN935_14115; 3-isopropylmalate/(R)-2-methylmalate dehydratase small subunit: AN935_14110.
3. (2R,3S)-3-Isopropylmalate <=> 4-Methyl-2-oxopentanoate. (2R,3S)-3-Isopropylmalate + NAD+ <=> (2S)-2-Isopropyl-3-oxosuccinate + NADH + H+ (R04426, EC 1.1.1.85). Catalysed by 3-isopropylmalate dehydrogenase: AN935_14120. Then: 4-Methyl-2-oxopentanoate + CO2 <=> (2S)-2-Isopropyl-3-oxosuccinate (R01652). Non-enzymatic.

Fatty acid biosynthesis, initiation (module M00082, complete in this genome):
1. Acetyl-CoA <=> Malonyl-CoA. ATP + Acetyl-CoA + HCO3- <=> ADP + Orthophosphate + Malonyl-CoA (R00742, EC 6.4.1.2). Catalysed by acetyl-CoA carboxylase, biotin carboxylase subunit: AN935_09520, AN935_12035; acetyl-CoA carboxylase carboxyl transferase subunit alpha: AN935_14610; acetyl-CoA carboxylase carboxyl transferase subunit beta: AN935_14615; acetyl-CoA carboxylase biotin carboxyl carrier protein: AN935_09515, AN935_12040.
2. Malonyl-CoA <=> Malonyl-[acyl-carrier protein]. Malonyl-CoA + Acyl-carrier protein <=> CoA + Malonyl-[acyl-carrier protein] (R01626, EC 2.3.1.39). Catalysed by [acyl-carrier-protein] S-malonyltransferase: AN935_08300, AN935_09475.
3. From the substrate of step 1: Acetyl-CoA <=> Acetyl-[acyl-carrier protein]. Reaction R01624. No gene is listed for this step.
4. Acetyl-[acyl-carrier protein] + Malonyl-[acyl-carrier protein] <=> Acetoacetyl-[acp]. Reaction R04355 (AN935_05885), as in step 1 of module M00083.
Alternative to steps 3-4: Acetyl-CoA + Malonyl-[acyl-carrier protein] <=> Acetoacetyl-[acp]. Acetyl-CoA + Malonyl-[acyl-carrier protein] <=> Acetoacetyl-[acp] + CoA + CO2 (R10707, EC 2.3.1.180). Catalysed by 3-oxoacyl-[acyl-carrier-protein] synthase III: AN935_05305, AN935_05880.

dTDP-L-Rha biosynthesis, Glc-1P => dTDP-L-Rha (module M00793, complete in this genome):
1. D-Glucose 1-phosphate <=> dTDP-glucose. dTTP + D-Glucose 1-phosphate <=> Diphosphate + dTDP-glucose (R02328, EC 2.7.7.24). Catalysed by glucose-1-phosphate thymidylyltransferase: AN935_18000, AN935_19165.
2. dTDP-glucose <=> dTDP-4-oxo-6-deoxy-D-glucose. dTDP-glucose <=> dTDP-4-oxo-6-deoxy-D-glucose + H2O (R06513, EC 4.2.1.46). Catalysed by dTDP-glucose 4,6-dehydratase: AN935_17995, AN935_19160.
3. dTDP-4-oxo-6-deoxy-D-glucose <=> dTDP-4-dehydro-beta-L-rhamnose (R06514, EC 5.1.3.13). Catalysed by dTDP-4-dehydrorhamnose 3,5-epimerase: AN935_19150.
4. dTDP-4-dehydro-beta-L-rhamnose <=> dTDP-L-rhamnose. dTDP-L-rhamnose + NADP+ <=> dTDP-4-dehydro-beta-L-rhamnose + NADPH + H+ (R02777, EC 1.1.1.133). Catalysed by dTDP-4-dehydrorhamnose reductase: AN935_19155.

Glycogen biosynthesis, glucose-1P => glycogen/starch (module M00854, complete in this genome):
1. D-Glucose 1-phosphate <=> UDP-glucose. UTP + D-Glucose 1-phosphate <=> Diphosphate + UDP-glucose (R00289, EC 2.7.7.9). Catalysed by UTP--glucose-1-phosphate uridylyltransferase: AN935_09485, AN935_17960.
2. UDP-glucose <=> Amylose. Reaction R00292. No gene is listed for this step.
3. From the substrate of step 1: D-Glucose 1-phosphate <=> ADP-glucose. ATP + D-Glucose 1-phosphate <=> Diphosphate + ADP-glucose (R00948, EC 2.7.7.27). Catalysed by glucose-1-phosphate adenylyltransferase: AN935_15465, glgC (AN935_15470).
